One subsystem of 2026093.4 (emmamglass/bacterialvaginosis_interactions), a genome-scale metabolic model of Bifidobacteriaceae bacterium NR016: 9 reactions and 6 genes.
The model file names no subsystems; reactions are grouped by the subsystem or pathway that their identifiers have in BiGG, VMH, KEGG or MetaCyc, so a group may be only a fragment of its pathway.
Gene identifiers with a prefix, such as tfr:BR63_04245, appear to be sequence matches in KEGG and can belong to other species.

- NADH + H+ + 1-Hydroxy-2-methyl-2-butenyl 4-diphosphate → H2O + NAD + DMAPP in the cytosol. (E)-4-hydroxy-3-methylbut-2-en-1-yl diphosphate reductase (EC 1.17.1.2), encoded by tfr:BR63_04245.
- Isopentenyldiphosphate + DMAPP → PPi + H+ + Geranyldiphosphate in the cytosol. (2E,6E)-farnesyl diphosphate synthetase (EC 2.5.1.1), encoded by gva:HMPREF0424_0690.
- Geranyldiphosphate + Isopentenyldiphosphate → Farnesyldiphosphate + PPi + H+ in the cytosol. (2E,6E)-farnesyl diphosphate synthase (EC 2.5.1.10), encoded by gva:HMPREF0424_0690.
- Isopentenyldiphosphate + Farnesyldiphosphate → Geranylgeranyl diphosphate + PPi + H+ in the cytosol. Trans,Trans-Farnesyl-Diphosphate:Isopentenyl-Diphosphate Farnesyltranstransferase (EC 2.5.1.29), encoded by gva:HMPREF0424_0690.
- Isopentenyldiphosphate ⇌ DMAPP in the cytosol. Isopentenylpyrophosphate Isomerase (EC 5.3.3.2), encoded by gva:HMPREF0424_0314.
- NADPH + H+ + 1-Hydroxy-2-methyl-2-butenyl 4-diphosphate → NADP + Isopentenyldiphosphate + H2O in the cytosol. (E)-4-hydroxy-3-methylbut-2-en-1-yl diphosphate reductase (EC 1.17.1.2), encoded by tfr:BR63_04245.
- trans,trans,cis-Geranylgeranyl diphosphate + 7 Isopentenyldiphosphate → Bactoprenyl diphosphate + 7 PPi + 7 H+ in the cytosol. Di-Trans,Poly-Cis-Decaprenyl-Diphosphate:Isopentenyl-Diphosphate (EC 2.5.1.31), encoded by gva:HMPREF0424_0451.
- 5-diphosphomevalonate + ATP → Isopentenyldiphosphate + ADP + Phosphate + CO2 in the cytosol. Atp:(R)-5-Diphosphomevalonate Carboxy-Lyase (Adding Atp; Isopentenyl-Diphosphate-Forming) (EC 4.1.1.33), encoded by gva:HMPREF0424_0313.
- Mevalonic acid + 2 NAD + CoA ⇌ 2 NADH + 2 H+ + HMG-CoA in the cytosol. Hydroxymethylglutaryl-Coa Reductase (EC 1.1.1.88), encoded by gva:HMPREF0424_0360.

Subsystem: Terpenoid backbone biosynthesis